A KEGG organism pathway
Organism: Myxococcus sp. SDU36 (Prokaryotes > Bacteria > Myxococcota > Myxococcus)
Projected from a reference pathway through KEGG orthologs, so not all of it need apply to this organism.
Only part of this genome's gene assignments is listed here.

Reaction sequence 1 (genes listed for only part of it):
Step 1: L-Histidine => Urocanate. L-Histidine <=> Urocanate + Ammonia (R01168, EC 4.3.1.3). Catalysed by histidine ammonia-lyase: hutH (KGD87_06425).
Step 2: Urocanate => 4-Imidazolone-5-propanoate. 4-Imidazolone-5-propanoate <=> Urocanate + H2O (R02914, EC 4.2.1.49). Catalysed by urocanate hydratase: hutU (KGD87_10965).
Step 3: 4-Imidazolone-5-propanoate => N-Formimino-L-glutamate. 4-Imidazolone-5-propanoate + H2O <=> N-Formimino-L-glutamate (R02288, EC 3.5.2.7). Catalysed by imidazolonepropionase: hutI (KGD87_10975).
Step 4: N-Formimino-L-glutamate => N-Formyl-L-glutamate. Reaction R02286.
Step 5: N-Formyl-L-glutamate => L-Glutamate. Reaction R00525.

Further reactions:
* L-Histidinol phosphate => L-Histidinol. L-Histidinol phosphate + H2O <=> L-Histidinol + Orthophosphate (R03013, EC 3.1.3.15). Catalysed by histidinol-phosphatase: hisN (KGD87_10245).
* L-Histidinol => L-Histidinal. L-Histidinol + NAD+ <=> L-Histidinal + NADH + H+ (R03012, EC 1.1.1.23). Catalysed by histidinol dehydrogenase: hisD (KGD87_10275).
* L-Histidinal => L-Histidine. L-Histidinal + H2O + NAD+ <=> L-Histidine + NADH + H+ (R01163, EC 1.1.1.23). Catalysed by histidinol dehydrogenase: hisD.
* gamma-L-Glutamyl-L-cysteine + Hercynine => gamma-L-Glutamyl-S-(hercyn-2-yl)-L-cysteine S-oxide. Hercynine + gamma-L-Glutamyl-L-cysteine + Oxygen <=> gamma-L-Glutamyl-S-(hercyn-2-yl)-L-cysteine S-oxide + H2O (R11013, EC 1.14.99.50). Catalysed by gamma-glutamyl hercynylcysteine S-oxide synthase: egtB (KGD87_26285).

Name of this pathway: Histidine metabolism - Myxococcus sp. SDU36
KEGG pathway myk00340
Class: Metabolism > Amino acid metabolism
